Path2Models BMID000000141845: Ethylbenzene degradation
Organism: Chloracidobacterium thermophilum (strain B)
1 reaction and 2 genes.
The model assigns no subsystems; reactions are grouped by the KEGG pathway of their KEGG reaction, so a group may be only a fragment of its pathway. Arrows are two-way because the pipeline did not curate directions.

1. R05506 (MNXR59866_i), EC 2.3.1.-, 2.3.1.16
   CoA + 3-oxo-3-phenylpropionyl-CoA <=> acetyl-CoA(4-) + benzoyl-CoA  (intracellular)
   Genes: Cabther_A1476 or MetaCyc_GHDQ_1476_MONOMER